One subsystem of Model Exported from COBRA Toolbox (ashi198/GSMM_internship), a genome-scale metabolic model of an organism or community that the file does not name: 4 reactions and 4 genes.

- Orthophosphate + Diphosphate + S-Adenosyl-L-methionine ⇌ H2O + ATP + L-Methionine in the unknownCompartment1. ATP:L-methionine S-adenosyltransferase, encoded by WP_065102940.1. Included by getKEGGModelForOrganism (using HMMs)
- H2O + cis-beta-D-Glucosyl-2-hydroxycinnamate ⇌ D-Glucose + cis-2-Hydroxycinnamate in the unknownCompartment1. beta-D-Glucosyl-2-coumarinate glucohydrolase, encoded by WP_102299825.1. Included by getKEGGModelForOrganism (using HMMs)
- 2 NAD+ + Secoisolariciresinol ⇌ 2 NADH + 2 H+ + Matairesinol in the unknownCompartment1. (-)-secoisolariciresinol:NAD+ oxidoreductase, encoded by WP_102299063.1. Included by getKEGGModelForOrganism (using HMMs)
- NADP+ + 3-Dehydroshikimate → NADPH + H+ + 3,5-Dehydroshikimate in the unknownCompartment1. R12885, encoded by WP_102296533.1. Included by getKEGGModelForOrganism (using HMMs)

Genes: WP_065102940.1, WP_102299825.1, WP_102299063.1, WP_102296533.1

Subsystem: Biosynthesis of various plant secondary metabolites